Sulfur cycle - Metarhizium acridum
KEGG pathway maw01320
Organism: Metarhizium acridum (Eukaryotes > Fungi > Ascomycetes > Sordariomycetes)
Derived from the reference map by orthology, which does not show that the pathway is active here.
Class: Pathway map

Sulfur is one of the six most common chemical elements CHNOPS that constitute living organisms. This map shows a biogeochemical cycle of sulfur compounds and how different microorganisms are responsible for chemical transformations under different environments including atmospheric, hydrospheric and lithospheric environments. Details of chemical reactions and responsible enzymes are shown in map00920 for Sulfur metabolism. Here chemical transformations are represented by KEGG modules, including sulfur reduction from elemental sulfur to hydrogen sulfide by sulfur-reducing bacteria and archaea, sulfide oxidation from hydrogen sulfide to elemental sulfur by sulfur-oxidizing phototrophs, sulfur oxidataion from thiosulfate to sulfate by sulfur-oxidizing chemotrophs, dissimilatory sulfate reduction by sulfate-reducing bacteria and archaea, and assimilatory sulfate reduction by both prokaryotes and eukaryotes excluding animals.

Assimilatory sulfate reduction, sulfate => H2S (module M00176, partly present)
1) Sulfate => Adenylyl sulfate. ATP + Sulfate <=> Diphosphate + Adenylyl sulfate (R00529, EC 2.7.7.4). Catalysed by sulfate adenylyltransferase: MET3_1 (19249646).
2) Adenylyl sulfate => 3'-Phosphoadenylyl sulfate. Reaction R00509. No gene is listed for this step.
3) 3'-Phosphoadenylyl sulfate => Sulfite. Thioredoxin + 3'-Phosphoadenylyl sulfate <=> Thioredoxin disulfide + Sulfite + Adenosine 3',5'-bisphosphate (R02021, EC 1.8.4.8). Catalysed by phosphoadenosine phosphosulfate reductase: MET16 (19250405).
4) Sulfite => Hydrogen sulfide. Hydrogen sulfide + 3 NADP+ + 3 H2O <=> Sulfite + 3 NADPH + 3 H+ (R00858, EC 1.8.1.2). Catalysed by sulfite reductase (NADPH) flavoprotein alpha-component: MET10 (19247757); sulfite reductase (NADPH) hemoprotein beta-component: MET5 (19252479).

Further reactions
Hydrogen sulfide => L-Cysteine. O-Acetyl-L-serine + Hydrogen sulfide <=> L-Cysteine + Acetate (R00897, EC 2.5.1.47). Catalysed by cysteine synthase: CYS17 (19244940), cys12_4 (19251708); O-acetylhomoserine/O-acetylserine sulfhydrylase: MET15_1 (19253751).
